Lactobacillus taiwanensis strain 601c (Tjmoutinho/Lactobacillus): Lysine biosynthesis
Organism: Lactobacillus taiwanensis
7 reactions and 4 genes.
The model file names no subsystems; reactions are grouped by the subsystem or pathway that their identifiers have in BiGG, VMH, KEGG or MetaCyc, so a group may be only a fragment of its pathway.

1. N6-Acetyl-LL-2,6-diaminoheptanedioate amidohydrolase, EC 3.5.1.47
   H2O + N-acetyl-LL-2,6-diaminopimelate <-> Acetate + LL-2,6-Diaminopimelate  (cytosol)
   Genes: 508451_._8_._peg_._913

2. LL-2,6-Diaminoheptanedioate 2-epimerase, EC 5.1.1.7
   LL-2,6-Diaminopimelate <-> meso-2,6-Diaminopimelate  (cytosol)
   Genes: 508451_._8_._peg_._909

3. meso-2,6-diaminoheptanedioate carboxy-lyase (L-lysine-forming), EC 4.1.1.20
   H+ + meso-2,6-Diaminopimelate -> CO2 + L-Lysine  (cytosol)
   Genes: 508451_._8_._peg_._911

4. UDP-N-acetylmuramoyl-L-alanyl-D-glutamate:(L)-meso-2,6-diaminoheptanedioate gamma-ligase (ADP-forming), EC 6.3.2.13
   ATP + meso-2,6-Diaminopimelate + UDP-N-acetylmuramoyl-L-alanyl-D-glutamate -> ADP + Phosphate + H+ + UDP-N-acetylmuramoyl-L-alanyl-D-gamma-glutamyl-meso-2-6-diaminopimelate  (cytosol)

5. UDP-N-acetylmuramoyl-L-alanyl-D-glutamyl-meso-2,6-diaminoheptanedioate:D-alanyl-D-alanine ligase(ADP-forming), EC 6.3.2.10, 6.3.2.15
   ATP + Ala-Ala + UDP-N-acetylmuramoyl-L-alanyl-D-gamma-glutamyl-meso-2-6-diaminopimelate -> ADP + Phosphate + H+ + UDP-N-acetylmuramoyl-L-alanyl-D-glutamyl-6-carboxy-L-lysyl-D-alanyl- D-alanine  (cytosol)

6. rxn03012, EC 3.5.99.-
   L-2-Amino-6-oxopimelate -> H2O + H+ + tetrahydrodipicolinate  (cytosol)

7. Acetyl-CoA:L-2,3,4,5-tetrahydrodipicolinate N2-acetyltransferase, EC 2.3.1.89
   H2O + Acetyl-CoA + tetrahydrodipicolinate <-> CoA + L-2-Acetamido-6-oxopimelate  (cytosol)
   Genes: 508451_._8_._peg_._912